Cardiolipin Biosynthesis CL(14:0/i-19:0/i-21:0/i-24:0) (SMP0204197, PW205890)

Organism: Homo sapiens
Category: Metabolic

Reactions among these elements:
1. Dihydroxyacetone phosphate + NADH => Glycerol 3-phosphate + NAD; catalyst: Glycerol-3-phosphate dehydrogenase [NAD(+)], cytoplasmic (GPD1)
2. Tetradecanoyl-CoA  + Glycerol 3-phosphate => Coenzyme A + LysoPA(14:0/0:0); catalyst: Glycerol-3-phosphate acyltransferase (GPAM), glycerol-3-phosphate acyltransferase

Proteins:
Glycerol-3-phosphate dehydrogenase [NAD(+)], cytoplasmic (GPD1, P21695); 1-Acyl-sn-glycerol-3-phosphate acyltransferase epsilon (AGPAT5, Q9NUQ2); Phosphatidate cytidylyltransferase 2 (CDS2, O95674); CDP-diacylglycerol--glycerol-3-phosphate 3-phosphatidyltransferase, mitochondrial (PGS1, Q32NB8); Phosphatidylglycerophosphatase and protein-tyrosine phosphatase 1 (PTPMT1, Q8WUK0); Cardiolipin synthase (CRLS1, Q9UJA2); Glycerol-3-phosphate acyltransferase

Genes in the diagram:
GPAM

Metabolites:
CDP-DG(i-21:0/i-24:0); Coenzyme A; Cytidine monophosphate; Cytidine triphosphate; Dihydroxyacetone phosphate; Glycerol 3-phosphate; Hydrogen Ion; Isononadecanoyl-CoA; LysoPA(14:0/0:0); NAD; NADH; PG(16:0/16:0); PGP(14:0/i-19:0); Phosphate; Pyrophosphate; Tetradecanoyl-CoA ; Water

Description:
Cardiolipin (CL) is an important component of the inner mitochondrial membrane where it constitutes about 20% of the total lipid composition. It is essential for the optimal function of numerous enzymes that are involved in mitochondrial energy metabolism (Wikipedia). Cardiolipin biosynthesis occurs mainly in the mitochondria, but there also exists an alternative synthesis route for CDP-diacylglycerol that takes place in the endoplasmic reticulum. This second route may supplement this pathway. All membrane-localized enzymes are coloured dark green in the image. First, dihydroxyacetone phosphate (or glycerone phosphate) from glycolysis is used by the cytosolic enzyme glycerol-3-phosphate dehydrogenase [NAD(+)] to synthesize sn-glycerol 3-phosphate. Second, the mitochondrial outer membrane enzyme glycerol-3-phosphate acyltransferase esterifies an acyl-group to the sn-1 position of sn-glycerol 3-phosphate to form 1-acyl-sn-glycerol 3-phosphate (lysophosphatidic acid or LPA). Third, the enzyme 1-acyl-sn-glycerol-3-phosphate acyltransferase converts LPA into phosphatidic acid (PA or 1,2-diacyl-sn-glycerol 3-phosphate) by esterifying an acyl-group to the sn-2 position of the glycerol backbone. PA is then transferred to the inner mitochondrial membrane to continue cardiolipin synthesis. Fourth, magnesium-dependent phosphatidate cytidylyltransferase catalyzes the conversion of PA into CDP-diacylglycerol. Fifth, CDP-diacylglycerol--glycerol-3-phosphate 3-phosphatidyltransferase synthesizes phosphatidylglycerophosphate (PGP). Sixth, phosphatidylglycerophosphatase and protein-tyrosine phosphatase dephosphorylates PGP to form phosphatidylglycerol (PG). Last, cardiolipin synthase catalyzes the synthesis of cardiolipin by transferring a phosphatidyl group from a second CDP-diacylglycerol to PG. It requires a divalent metal cation cofactor.

References:
PMID 16678169, PMID 21173190, PMID 22409430, PMID 18238778, PMID 16460752, PMID 24549054, PMID 7772607, PMID 14702039, PMID 17974005